2420313.3 (emmamglass/PATHGENN): Pyruvate metabolism
Organism: Enterococcus sp. FDAARGOS_553
13 reactions and 25 genes.
The model file names no subsystems; reactions are grouped by the subsystem or pathway that their identifiers have in BiGG, VMH, KEGG or MetaCyc, so a group may be only a fragment of its pathway.
Gene identifiers with a prefix, such as vpi:BW732_10160, appear to be sequence matches in KEGG and can belong to other species.

1. Oxaloacetate Carboxy-Lyase (Pyruvate-Forming) (rxn00162_c), EC 1.1.1.38, 1.1.1.40, 4.1.1.112
   Oxaloacetate + H+ → CO2 + Pyruvate  (cytosol)
   Genes: vpi:BW732_10160 or gan:UMN179_01974

2. Pyruvate Formate Lyase (rxn34258_c), EC 2.3.1.54
   CoA + Pyruvate ⇌ Acetyl-CoA + Formate  (cytosol)
   Genes: ecas:ECBG_01967

3. Acetyl Adenylate:Coa Acetyltransferase (rxn33484_c), EC 6.2.1.1
   CoA + Acetyl adenylate ⇌ AMP + Acetyl-CoA + H+  (cytosol)
   Genes: mrb:Mrub_1301 or llm:llmg_0627

4. D-Lactate Dehydrogenase (rxn34235_c), EC 1.1.1.28
   NAD + D-Lactate ⇌ NADH + Pyruvate + H+  (cytosol)
   Genes: lpse:FGL85_07810 or lsu:A6B45_01800

5. Ppdk (rxn20655_c), EC 2.7.9.1
   ATP + Phosphate + Pyruvate → PPi + AMP + Phosphoenolpyruvate + 2 H+  (cytosol)
   Genes: ecas:ECBG_01236

6. NTP:pyruvate O2-phosphotransferase (rxn01667_c), EC 2.7.1.40
   NTP + Pyruvate ⇌ NDP + Phosphoenolpyruvate + H+  (cytosol)
   Genes: ecas:ECBG_02946

7. Pyruvate:oxygen 2-oxidoreductase (phosphorylating) (rxn00152_c), EC 1.2.3.3
   O2 + Phosphate + Pyruvate + H+ → Acetylphosphate + CO2 + H2O2  (cytosol)
   Genes: ecas:ECBG_02190

8. Acylphosphatase (rxn34196_c), EC 3.6.1.7
   H2O + Acetylphosphate → Phosphate + Acetate + H+  (cytosol)
   Genes: ega:AL523_10515

9. ATP:acetate adenylyltransferase (rxn32413_c), EC 6.2.1.1
   ATP + Acetate → Acetyl adenylate + PPi  (cytosol)
   Genes: mrb:Mrub_1301 or llm:llmg_0627

10. 'malic' enzyme (rxn37872_c), EC 1.1.1.38, 1.1.1.39
   L-Malate + NAD ⇌ NADH + CO2 + Pyruvate  (cytosol)
   Genes: lpk:LACPI_1169

11. (R)-S-Lactoylglutathione methylglyoxal-lyase (isomerizing) (rxn38132_c), EC 4.4.1.5
   (R)-S-Lactoylglutathione ⇌ 2-Oxopropanal + GSH  (cytosol)
   Genes: bmx:BMS_2638 or ecas:ECBG_00861 or cohn:KCTCHS21_57290 or ecas:ECBG_02763 or ecas:ECBG_02750

12. Glyoxalase Ii (rxn33079_c), EC 3.1.2.6
   H2O + (R)-S-Lactoylglutathione ⇌ D-Lactate + GSH + H+  (cytosol)
   Genes: ecas:ECBG_02218 or myg:ASO20_01050 or rti:DC20_01545 or vir:X953_09890 or phx:KGNDJEFE_00345 or erm:EYR00_07515 or bpf:BpOF4_13440

13. D-Lactaldehyde Dehydrogenase (rxn33207_c), EC 1.1.1.21, 1.1.1.78, 1.1.1.79
   D-Lactaldehyde + NAD ⇌ NADH + H+ + 2-Oxopropanal  (cytosol)
   Genes: bpf:BpOF4_16080